One subsystem of Path2Models BMID000000141164, a genome-scale metabolic model of Francisella tularensis subsp. tularensis (strain FSC 198): 29 reactions and 23 genes.
The model assigns no subsystems; reactions are grouped by the KEGG pathway of their KEGG reaction, so a group may be only a fragment of its pathway. Arrows are two-way because the pipeline did not curate directions.

1. UDP-glucose 4-epimerase, EC 5.1.3.2
   UDP-D-glucose(2-) ⇌ UDP-alpha-D-galactose  (intracellular)
   Genes: FTF0791 or FTF1462c

2. UDP-glucose:alpha-D-galactose-1-phosphate uridylyltransferase, EC 2.7.7.12
   alpha-D-galactose 1-phosphate(2-) + UDP-D-glucose(2-) ⇌ alpha-D-glucose 1-phosphate(2-) + UDP-alpha-D-galactose  (intracellular)
   Genes: FTF1475

3. alpha-D-Glucose 1-phosphate 1,6-phosphomutase, EC 5.4.2.10, 5.4.2.2, 5.4.2.5, 5.4.2.6, 5.4.2.8
   alpha-D-glucose 6-phosphate(2-) ⇌ alpha-D-glucose 1-phosphate(2-)  (intracellular)
   Genes: FTF0414

4. UTP:alpha-D-glucose-1-phosphate uridylyltransferase, EC 2.7.7.9
   H(+) + diphosphate(3-) + UDP-D-glucose(2-) ⇌ H(+) + UTP (3-) + alpha-D-glucose 1-phosphate(2-)  (intracellular)
   Genes: FTF0757

5. UTP:N-acetyl-alpha-D-glucosamine-1-phosphate uridylyltransferase, EC 2.7.7.23
   H(+) + diphosphate(3-) + UDP-N-acetyl-alpha-D-glucosamine(2-) ⇌ H(+) + UTP (3-) + N-acetyl-alpha-D-glucosamine 1-phosphate(2-)  (intracellular)
   Genes: FTF0387

6. Acetyl-CoA:D-glucosamine-1-phosphate N-acetyltransferase, EC 2.3.1.157
   H(+) + CoA + N-acetyl-alpha-D-glucosamine 1-phosphate(2-) ⇌ acetyl-CoA(4-) + alpha-D-glucosamine 1-phosphate(1-)  (intracellular)
   Genes: FTF0387

7. acetyl-CoA:D-glucosamine-6-phosphate N-acetyltransferase, EC 2.3.1.4
   H(+) + CoA + N-acetyl-D-glucosamine 6-phosphate ⇌ acetyl-CoA(4-) + 2-ammonio-2-deoxy-D-glucopyranose 6-phosphate(1-)  (intracellular)
   Genes: FTF1168c

8. L-glutamine:D-fructose-6-phosphate isomerase (deaminating), EC 2.6.1.16
   L-glutamine zwitterion + beta-D-fructofuranose 6-phosphate(2-) ⇌ 2-ammonio-2-deoxy-D-glucopyranose 6-phosphate(1-) + L-glutamate  (intracellular)
   Genes: FTF0388

9. N-Acetyl-D-glucosamine-6-phosphate amidohydrolase, EC 3.5.1.25
   H2O + N-acetyl-D-glucosamine 6-phosphate ⇌ acetate + 2-ammonio-2-deoxy-D-glucopyranose 6-phosphate(1-)  (intracellular)
   Genes: FTF1168c

10. D-Glucosamine 1-phosphate 1,6-phosphomutase, EC 5.4.2.10, 5.4.2.2
   alpha-D-glucosamine 1-phosphate(1-) ⇌ 2-ammonio-2-deoxy-D-glucopyranose 6-phosphate(1-)  (intracellular)
   Genes: FTF0079

11. D-glucosamine-6-phosphate aminohydrolase (ketol isomerizing), EC 3.5.99.6
   H2O + 2-ammonio-2-deoxy-D-glucopyranose 6-phosphate(1-) ⇌ NH4(+) + beta-D-fructofuranose 6-phosphate(2-)  (intracellular)
   Genes: FTF0388

12. alpha-D-Glucose 6-phosphate ketol-isomerase, EC 5.3.1.9
   beta-D-fructofuranose 6-phosphate(2-) ⇌ alpha-D-glucose 6-phosphate(2-)  (intracellular)
   Genes: FTF1315c

13. ATP:alpha-D-glucose 6-phosphotransferase, EC 2.7.1.1, 2.7.1.2
   H(+) + alpha-D-glucose 6-phosphate(2-) + ADP ⇌ ATP + alpha-D-glucose  (intracellular)
   Genes: FTF0932 or FTF1295c

14. Polyphosphate:D-glucose 6-phosphotransferase, EC 2.7.1.63
   an oligophosphate + alpha-D-glucose ⇌ an oligophosphate + alpha-D-glucose 6-phosphate(2-)  (intracellular)
   Genes: FTF0932 or FTF1295c

15. ATP:D-fructose 6-phosphotransferase, EC 2.7.1.1, 2.7.1.4
   H(+) + ADP + beta-D-fructofuranose 6-phosphate(2-) ⇌ beta-D-fructofuranose + ATP  (intracellular)
   Genes: FTF1331

16. UTP:alpha-D-galactose-1-phosphate uridylyltransferase, EC 2.7.7.10
   H(+) + diphosphate(3-) + UDP-alpha-D-galactose ⇌ H(+) + UTP (3-) + alpha-D-galactose 1-phosphate(2-)  (intracellular)
   Genes: FTF1475

17. ATP:D-galactose 1-phosphotransferase, EC 2.7.1.6
   H(+) + alpha-D-galactose 1-phosphate(2-) + ADP ⇌ ATP + D-galactopyranose  (intracellular)
   Genes: FTF1476

18. UDP-N-acetyl-D-glucosamine 4-epimerase, EC 5.1.3.2, 5.1.3.7
   UDP-N-acetyl-alpha-D-glucosamine(2-) ⇌ UDP-N-acetyl-alpha-D-galactosamine  (intracellular)
   Genes: FTF1459c

19. R06894, EC 1.1.1.-
   H2O + 2 NAD(+) + UDP-N-acetyl-alpha-D-galactosamine ⇌ 2 H(+) + H(+) + 2 NADH(2-) + UDP-N-2-acetamido-2-deoxy-alpha-D-glucuronate  (intracellular)
   Genes: FTF1460c

20. UDP-N-acetylmuramate:NADP+ oxidoreductase, EC 1.1.1.158
   H(+) + NADH(2-) + UDP-N-acetyl-3-O-(1-carboxylatovinyl)-alpha-D-glucosamine ⇌ UDP-N-acetyl-alpha-D-muramate + NAD(+)  (intracellular)
   Genes: FTF1304c

21. UDP-N-acetylmuramate:NADP+ oxidoreductase, EC 1.1.1.158
   H(+) + UDP-N-acetyl-3-O-(1-carboxylatovinyl)-alpha-D-glucosamine + NADPH ⇌ NADP(+) + UDP-N-acetyl-alpha-D-muramate  (intracellular)
   Genes: FTF1304c

22. Phosphoenolpyruvate:UDP-N-acetyl-D-glucosamine 1-carboxyvinyl-transferase, EC 2.5.1.7
   UDP-N-acetyl-alpha-D-glucosamine(2-) + phosphoenolpyruvate ⇌ UDP-N-acetyl-3-O-(1-carboxylatovinyl)-alpha-D-glucosamine + phosphate  (intracellular)
   Genes: FTF1305c

23. N-acetylmuramate 6-phosphate hydro-lyase (N-acetyl-D-glucosamine 6-phosphate forming), EC 4.2.1.126
   (R)-lactate + N-acetyl-D-glucosamine 6-phosphate ⇌ N-acetyl-beta-muramate 6-phosphate + H2O  (intracellular)
   Genes: FTF1494c

24. chitobiose N-acetylglucosaminohydrolase, EC 3.2.1.52
   N,N'-diacetylchitobiose + H2O ⇌ 2 N-acetyl-D-glucosamine  (intracellular)
   Genes: FTF0928c

25. D-Mannitol:NAD+ 2-oxidoreductase, EC 3.2.1.14
   H2O + chitin ⇌ N-acetyl-D-glucosamine + chitin  (intracellular)
   Genes: FTF1768c

26. [1,4-(N-Acetyl-beta-D-glucosaminyl)]n glycanohydrolase, EC 3.2.1.14
   H2O + chitin ⇌ N-acetyl-D-glucosaminide + chitin  (intracellular)
   Genes: FTF1768c

27. D-mannose 6-phosphate 1,6-phosphomutase, EC 5.4.2.8
   alpha-D-mannose 1-phosphate(2-) ⇌ D-mannopyranose 6-phosphate(2-)  (intracellular)
   Genes: FTF1447c

28. GTP:alpha-D-mannose-1-phosphate guanylyltransferase, EC 2.7.7.13
   H(+) + GTP + alpha-D-mannose 1-phosphate(2-) ⇌ diphosphate(3-) + GDP-alpha-D-mannose  (intracellular)
   Genes: FTF1448c

29. GDP:D-mannose-1-phosphate guanylyltransferase, EC 2.7.7.22
   H(+) + GDP-alpha-D-mannose + phosphate ⇌ H(+) + GDP(2-) + alpha-D-mannose 1-phosphate(2-)  (intracellular)
   Genes: FTF1448c

Subsystem: Amino sugar and nucleotide sugar metabolism